Galactose metabolism in Alistipes indistinctus YIT 12060
Subsystem of EMBL GEMs Alistipes indistinctus YIT 12060, a genome-scale metabolic model of Alistipes indistinctus YIT 12060. It holds 4 reactions and 2 genes.
The model file names no subsystems; reactions are grouped by the subsystem or pathway that their identifiers have in BiGG, VMH, KEGG or MetaCyc, so a group may be only a fragment of its pathway.

1. Galactose 1 phosphate uridylyltransferase, EC 2.7.7.64
   Alpha-D-Galactose 1-phosphate + H+ + UTP ⇌ Diphosphate + UDPgalactose  (cytosol)

2. Raffinose galactohydrolase, EC 3.2.1.22
   H2O + Raffinose → D-Galactose + Sucrose  (cytosol)
   Genes: NQ495_RS00455

3. Beta-glucuronidase (tryptophanyl)
   H2O + Tryptophanyl-beta-D-glucuronide → D-Glucuronate + H+ + L-Tryptophan  (cytosol)
   Genes: WP_009132934.1

4. Glucuronosyltransferase (tryptophanyl)
   L-Tryptophan + UDP-D-glucuronate ⇌ UDP + Tryptophanyl-beta-D-glucuronide  (cytosol)